pectin degradation II in an organism or community that the file does not name
Subsystem of GCA_002222615.2 (dienerlab/2026_strain_course), a genome-scale metabolic model of an organism or community that the file does not name. It holds 7 reactions and 2 genes.

- Glucuronate ⇌ D-Fructuronate in the cytosol. D-glucuronate aldose-ketose-isomerase (EC 5.3.1.12), encoded by CP022412_2_2641. KEGG R01482; MetaNetX MNXR100468.
- beta-D-Glucuronic acid ⇌ D-Fructuronate in the cytosol. D-glucuronate aldose-ketose-isomerase (EC 5.3.1.12), encoded by CP022412_2_2641.
- H2O + Digalacturonate → 2 D-Galacturonate in the cytosol. rxn05122 (EC 3.2.1.67), encoded by CP022412_2_1420. KEGG R07413; MetaNetX MNXR111056.
- D-Galacturonate ⇌ D-Tagaturonate in the cytosol. D-Galacturonate aldose-ketose-isomerase (EC 5.3.1.12), encoded by CP022412_2_2641. KEGG R01983; MetaNetX MNXR100469.
- galacturonate ⇌ D-Tagaturonate in the cytosol. D-Galacturonate aldose-ketose-isomerase (EC 5.3.1.12), encoded by CP022412_2_2641.
- H2O + Digalacturonate → 2 galacturonate in the cytosol. R07413 (EC 3.2.1.67), encoded by CP022412_2_1420.
- 2 H2O + 1-4-alpha-D-galacturonosyl → 3 D-Galacturonate in the cytosol. galacturonan 1,4-alpha-galacturonidase (EC 3.2.1.67), encoded by CP022412_2_1420.